Path2Models BMID000000140994: Tetracycline biosynthesis
Organism: Streptococcus oralis (strain Uo5)
1 reaction and 4 genes.
The model assigns no subsystems; reactions are grouped by the KEGG pathway of their KEGG reaction, so a group may be only a fragment of its pathway. Arrows are two-way because the pipeline did not curate directions.

1. Acetyl-CoA:carbon-dioxide ligase (ADP-forming), EC 6.4.1.2
   H(+) + malonyl-CoA(5-) + ADP + phosphate <-> acetyl-CoA(4-) + ATP + bicarbonate  (intracellular)
   Genes: SOR_1597 or SOR_1598 or SOR_1599 or SOR_1601
   KEGG R00742